L-valine degradation II in an organism or community that the file does not name
Subsystem of MGYG000316425.gff (ParkinsonLab/ChickenGIT_modeling), a genome-scale metabolic model of an organism or community that the file does not name. It holds 17 reactions and 1 gene.
The model file names no subsystems; reactions are grouped by the subsystem or pathway that their identifiers have in BiGG, VMH, KEGG or MetaCyc, so a group may be only a fragment of its pathway.

reaction | equation | compartment | EC | gene rule | PMID
Ethanol:NAD+ oxidoreductase | NAD + Ethanol <-> H+ + NADH + Acetaldehyde | cytosol | 1.1.1.1 | MGYG000316425_5_1666_2697 | -
Glycerol:NAD+ oxidoreductase | NAD + Glycerol <-> H+ + NADH + D-Glyceraldehyde | cytosol | 1.1.1.1 | MGYG000316425_5_1666_2697 | -
Retinol:NAD+ oxidoreductase | NAD + Retinol <-> H+ + NADH + Retinal | cytosol | 1.1.1.1 | MGYG000316425_5_1666_2697 | -
Propane-1,3-diol:NAD+ 1-oxidoreductase | H+ + NADH + Propanal <-> NAD + Optal | cytosol | 1.1.1.1 | MGYG000316425_5_1666_2697 | -
Phenylethylalcohol:NAD+ oxidoreductase | NAD + 2-phenylethanol <-> H+ + NADH + alpha-Tolualdehyde | cytosol | 1.1.1.1 | MGYG000316425_5_1666_2697 | -
4-Hydroxyphenylethanol:NAD+ oxidoreductase | NAD + Tyrosol <-> H+ + NADH + 4-Hydroxyphenylacetaldehyde | cytosol | 1.1.1.1 | MGYG000316425_5_1666_2697 | -
rxn03282 | NAD + 5beta-Cholestane-3alpha,7alpha,26-triol <-> H+ + NADH + 3alpha,7alpha-Dihydroxy-5beta-cholestan-26-al | cytosol | 1.1.1.1 | MGYG000316425_5_1666_2697 | -
3,4-Dihydroxyphenylethyleneglycol:NAD+ oxidoreductase | NAD + 3,4-Dihydroxyphenylethyleneglycol <-> H+ + NADH + 3,4-Dihydroxymandelaldehyde | cytosol | 1.1.1.1 | MGYG000316425_5_1666_2697 | -
3-Methylbutanol:NAD(P) oxidoreductase | NAD + Isoamyl alcohol <-> H+ + NADH + 3-Methylbutanal | cytosol | 1.1.1.1 | MGYG000316425_5_1666_2697 | -
1-hydroxymethylnaphthalene:NAD+ oxidoreductase | NAD + 1-Naphthalenemethanol <-> H+ + NADH + 1-Naphthaldehyde | cytosol | 1.1.1.1 | MGYG000316425_5_1666_2697 | -
(2-naphthyl)methanol:NAD+ oxidoreductase | NAD + (2-Naphthyl)methanol <-> H+ + NADH + 2-Naphthaldehyde | cytosol | 1.1.1.1 | MGYG000316425_5_1666_2697 | -
Trichloroethanol:NAD+ oxidoreductase | H+ + NADH + Chloral hydrate -> H2O + NAD + Trichloroethanol | cytosol | 1.1.1.1 | MGYG000316425_5_1666_2697 | -
alcophosphamide:NAD+ oxidoreductase | H+ + NADH + Aldophosphamide <-> NAD + Alcophosphamide | cytosol | 1.1.1.1 | MGYG000316425_5_1666_2697 | -
2-phenyl-1,3-propanediol monocarbamate:NAD+ oxidoreductase | NAD + 2-Phenyl-1,3-propanediol monocarbamate <-> H+ + NADH + 3-Carbamoyl-2-phenylpropionaldehyde | cytosol | 1.1.1.1 | MGYG000316425_5_1666_2697 | -
4-hydroxy-5-phenyltetrahydro-1,3-oxazin-2-one:NAD+ oxidoreductase | NAD + 4-Hydroxy-5-phenyltetrahydro-1,3-oxazin-2-one <-> H+ + NADH + 5-Phenyl-1,3-oxazinane-2,4-dione | cytosol | 1.1.1.1 | MGYG000316425_5_1666_2697 | -
trans-3-Chloro-2-propene-1-ol:NAD+ oxidoreductase | NAD + trans-3-Chloro-2-propene-1-ol <-> H+ + NADH + 3-Chloroallyl aldehyde | cytosol | 1.1.1.1 | MGYG000316425_5_1666_2697 | -
cis-3-Chloro-2-propene-1-ol:NAD+ oxidoreductase | NAD + cis-3-Chloro-2-propene-1-ol <-> H+ + NADH + cis-3-Chloroallyl aldehyde | cytosol | 1.1.1.1 | MGYG000316425_5_1666_2697 | -